Histidine metabolism in an organism or community that the file does not name
Subsystem of P3_H11 (Mvgnu/glyclact), a genome-scale metabolic model of an organism or community that the file does not name. It holds 7 reactions and 7 genes.
The model file names no subsystems; reactions are grouped by the subsystem or pathway that their identifiers have in BiGG, VMH, KEGG or MetaCyc, so a group may be only a fragment of its pathway.

- L-Glutamate + 3-(Imidazol-4-yl)-2-oxopropyl phosphate => 2-Oxoglutarate + L-Histidinol phosphate in the cytosol. Histidinol-phosphate transaminase (EC 2.6.1.9), no gene assigned. Rhea 23744, 23745; KEGG R03243; MetaNetX MNXR95852.
- H2O + L-Histidinol phosphate => L-Histidinol + Phosphate in the cytosol. Histidinol-phosphatase (EC 3.1.3.15), encoded by FBBCLEJG_00723. Rhea 14465, 14466; KEGG R03013; MetaNetX MNXR100642.
- H2O + L-Histidinol + 2 NAD+ => 3 H+ + L-Histidine + 2 NADH in the cytosol. Histidinol dehydrogenase (EC 1.1.1.23), encoded by FBBCLEJG_00715. Rhea 20641, 20642; KEGG R01158; MetaNetX MNXR100587.
- 1-(5-Phosphoribosyl)-5-[(5-phosphoribosylamino)methylideneamino]imidazole-4-carboxamide <=> 5-[(5-phospho-1-deoxyribulos-1-ylamino)methylideneamino]-1-(5-phosphoribosyl)imidazole-4-carboxamide in the cytosol. 1-(5-phosphoribosyl)-5-[(5-phosphoribosylamino)methylideneamino)imidazole-4-carboxamide isomerase (EC 5.3.1.16), encoded by FBBCLEJG_00720. Rhea 15469, 15470; KEGG R04640; MetaNetX MNXR103169.
- ATP + Alpha-D-Ribose 5-phosphate <=> AMP + H+ + 5-Phospho-alpha-D-ribose 1-diphosphate in the cytosol. Phosphoribosylpyrophosphate synthetase (EC 2.7.6.1), encoded by FBBCLEJG_01524 or FBBCLEJG_02280. MetaNetX MNXR103215.
- ATP + 5-Phospho-alpha-D-ribose 1-diphosphate => Diphosphate + 1-(5-Phosphoribosyl)-ATP in the cytosol. ATP phosphoribosyltransferase (EC 2.4.2.17), encoded by FBBCLEJG_00714. Rhea 18473, 18474; KEGG R01071; MetaNetX MNXR96132.
- H2O + 1-(5-Phosphoribosyl)-ATP => H+ + Diphosphate + 1-(5-Phosphoribosyl)-AMP in the cytosol. Phosphoribosyl-ATP pyrophosphatase (EC 3.6.1.31), encoded by FBBCLEJG_00722. Rhea 22828, 22829; KEGG R04035; MetaNetX MNXR103155.